One subsystem of P3_C4 (Mvgnu/glyclact), a genome-scale metabolic model of an organism or community that the file does not name: 122 reactions and 106 genes.
The model file names no subsystems; reactions are grouped by the subsystem or pathway that their identifiers have in BiGG, VMH, KEGG or MetaCyc, so a group may be only a fragment of its pathway.

1. Adenylate kinase, EC 2.7.4.3
   AMP + ATP <-> 2 ADP  (cytosol)
   Genes: ACBEEBDG_06218 or ACBEEBDG_06499
   Rhea 12973, 12974; KEGG R00127; MetaNetX MNXR95450

2. Adentylate kinase (GTP), EC 2.7.4.10, 2.7.4.4
   AMP + GTP <-> ADP + GDP  (cytosol)
   Genes: ACBEEBDG_06218
   Rhea 29863, 29864; MetaNetX MNXR95452

3. Adenylate cyclase, EC 4.6.1.1
   ATP -> CAMP + Diphosphate  (cytosol)
   Genes: ACBEEBDG_00312 or ACBEEBDG_02093 or ACBEEBDG_03743 or ACBEEBDG_07215 or ACBEEBDG_07273
   Rhea 15389, 15390; KEGG R00089; MetaNetX MNXR95444

4. 3',5'-cyclic-nucleotide phosphodiesterase, EC 3.1.4.17, 3.1.4.53
   CAMP + H2O -> AMP + H+  (cytosol)
   Genes: ACBEEBDG_00839 or ACBEEBDG_06328
   Rhea 25277, 25278; KEGG R00191; MetaNetX MNXR95886

5. ADPribose diphosphatase, EC 3.6.1.13
   ADPribose + H2O -> AMP + 2 H+ + Alpha-D-Ribose 5-phosphate  (cytosol)
   Genes: ACBEEBDG_00263 or ACBEEBDG_01274 or ACBEEBDG_02136 or ACBEEBDG_02189 or ACBEEBDG_05342 or ACBEEBDG_05426 or ACBEEBDG_06413 or ACBEEBDG_06546
   MetaNetX MNXR95480

6. ATP amine hydrolysis (spontaneous), EC 3.5.4.17, 3.5.4.18
   ATP + H2O + H+ -> ITP + Ammonium  (cytosol)
   Genes: none (spontaneous)
   Rhea 13037, 13038; KEGG R00088; MetaNetX MNXR96130

7. Adentylate kinase (ITP)
   AMP + ITP <-> ADP + IDP  (cytosol)
   Genes: ACBEEBDG_06218
   Rhea 29867, 29868; MetaNetX MNXR95453

8. Nucleoside-triphosphatase (ITP), EC 3.6.1.5
   H2O + ITP -> H+ + IDP + Phosphate  (cytosol)
   Genes: ACBEEBDG_00313 or ACBEEBDG_02224 or ACBEEBDG_02900
   Rhea 28330, 28331; KEGG R00719; MetaNetX MNXR100892

9. Nucleoside triphosphate pyrophosphorylase (itp), EC 3.6.1.-, 3.6.1.8, 3.6.1.9
   H2O + ITP -> H+ + IMP + Diphosphate  (cytosol)
   Genes: ACBEEBDG_03117 or ACBEEBDG_06849
   Rhea 29399, 29400; KEGG R00720; MetaNetX MNXR102056

10. 5'-nucleotidase (IMP), EC 3.1.3.5, 3.1.3.99
   H2O + IMP -> Inosine + Phosphate  (cytosol)
   Genes: ACBEEBDG_01280
   Rhea 27718, 27719; KEGG R01126; MetaNetX MNXR102030

11. Inosine hydrolase, EC 3.2.2.1, 3.2.2.2, 3.2.2.8
   H2O + Inosine -> Hypoxanthine + D-Ribose  (cytosol)
   Genes: ACBEEBDG_02657 or ACBEEBDG_03551 or ACBEEBDG_03842 or ACBEEBDG_05125
   Rhea 16657, 16658; KEGG R01770; MetaNetX MNXR100844

12. Hypoxanthine dehydrogenase, EC 1.17.1.4
   H2O + Hypoxanthine + NAD+ -> H+ + NADH + Xanthine  (cytosol)
   Genes: ACBEEBDG_05861
   Rhea 24670, 24671; KEGG R01768; MetaNetX MNXR100747

13. Purine-nucleoside phosphorylase (Xanthosine), EC 2.4.2.-, 2.4.2.1
   Phosphate + Xanthosine <-> Alpha-D-Ribose 1-phosphate + Xanthine  (cytosol)
   Genes: ACBEEBDG_00790 or ACBEEBDG_01266
   Rhea 27638, 27639; KEGG R02297; MetaNetX MNXR103349

14. Purine-nucleoside phosphorylase (Adenosine), EC 2.4.2.1
   Adenosine + Phosphate <-> Adenine + Alpha-D-Ribose 1-phosphate  (cytosol)
   Genes: ACBEEBDG_00790 or ACBEEBDG_01266 or ACBEEBDG_02826
   Rhea 27642, 27643; KEGG R01561; MetaNetX MNXR103343

15. Adenine deaminase, EC 3.5.4.2
   Adenine + H2O + H+ -> Hypoxanthine + Ammonium  (cytosol)
   Genes: ACBEEBDG_01614 or ACBEEBDG_05121 or ACBEEBDG_06796
   Rhea 23688, 23689; KEGG R01244; MetaNetX MNXR95443

16. Hypoxanthine phosphoribosyltransferase (Hypoxanthine), EC 2.4.2.8
   Hypoxanthine + 5-Phospho-alpha-D-ribose 1-diphosphate -> IMP + Diphosphate  (cytosol)
   Genes: ACBEEBDG_06734 or ACBEEBDG_06859
   Rhea 17973, 17974; KEGG R01132; MetaNetX MNXR100752

17. Purine-nucleoside phosphorylase (Inosine), EC 2.4.2.1, 2.4.2.15
   Inosine + Phosphate <-> Hypoxanthine + Alpha-D-Ribose 1-phosphate  (cytosol)
   Genes: ACBEEBDG_00790 or ACBEEBDG_01266
   Rhea 27646, 27647; KEGG R01863; MetaNetX MNXR103347

18. Purine-nucleoside phosphorylase (Deoxyinosine), EC 2.4.2.1, 2.4.2.4
   Deoxyinosine + Phosphate <-> 2-Deoxy-D-ribose 1-phosphate + Hypoxanthine  (cytosol)
   Genes: ACBEEBDG_00790 or ACBEEBDG_01266
   Rhea 27750, 27751; KEGG R02748; MetaNetX MNXR103348

19. Deoxyuridine phosphorylase, EC 2.4.2.1, 2.4.2.2, 2.4.2.3, 2.4.2.4
   Deoxyuridine + Phosphate <-> 2-Deoxy-D-ribose 1-phosphate + Uracil  (cytosol)
   Genes: ACBEEBDG_00422
   Rhea 22824, 22825; KEGG R02484; MetaNetX MNXR97818

20. Purine-nucleoside phosphorylase (Deoxyadenosine), EC 2.4.2.1
   Deoxyadenosine + Phosphate <-> 2-Deoxy-D-ribose 1-phosphate + Adenine  (cytosol)
   Genes: ACBEEBDG_00790 or ACBEEBDG_01266
   Rhea 27742, 27743; KEGG R02557; MetaNetX MNXR103344

21. Purine-nucleoside phosphorylase (Deoxyguanosine), EC 2.4.2.1, 2.4.2.4
   Deoxyguanosine + Phosphate <-> 2-Deoxy-D-ribose 1-phosphate + Guanine  (cytosol)
   Genes: ACBEEBDG_00790 or ACBEEBDG_01266
   Rhea 27738, 27739; KEGG R01969; MetaNetX MNXR103346

22. Thymidine phosphorylase, EC 2.4.2.2, 2.4.2.4
   Phosphate + Thymidine <-> 2-Deoxy-D-ribose 1-phosphate + Thymine  (cytosol)
   Genes: ACBEEBDG_00422 or ACBEEBDG_01265
   Rhea 16037, 16038; KEGG R01570; MetaNetX MNXR104887

23. Guanine phosphoribosyltransferase, EC 2.4.2.22, 2.4.2.7, 2.4.2.8
   Guanine + 5-Phospho-alpha-D-ribose 1-diphosphate -> GMP + Diphosphate  (cytosol)
   Genes: ACBEEBDG_06734 or ACBEEBDG_06859
   Rhea 25424, 25425; KEGG R01229; MetaNetX MNXR100409

24. Guanylate kinase (GMP:ATP), EC 2.7.4.8
   ATP + GMP <-> ADP + GDP  (cytosol)
   Genes: ACBEEBDG_01039
   Rhea 20780, 20781; KEGG R00332; MetaNetX MNXR100144

25. 5'-nucleotidase (GMP), EC 3.1.3.5
   GMP + H2O -> Guanosine + Phosphate  (cytosol)
   Genes: ACBEEBDG_01280 or ACBEEBDG_01304 or ACBEEBDG_01517 or ACBEEBDG_04918
   Rhea 27714, 27715; KEGG R01227; MetaNetX MNXR100381

26. Purine-nucleoside phosphorylase (Guanosine), EC 2.4.2.1, 2.4.2.15
   Guanosine + Phosphate <-> Guanine + Alpha-D-Ribose 1-phosphate  (cytosol)
   Genes: ACBEEBDG_00790 or ACBEEBDG_01266
   Rhea 13233, 13234; KEGG R02147; MetaNetX MNXR103345

27. Pyrimidine-nucleoside phosphorylase (uracil), EC 2.4.2.2, 2.4.2.3
   Phosphate + Uridine <-> Alpha-D-Ribose 1-phosphate + Uracil  (cytosol)
   Genes: ACBEEBDG_00422
   Rhea 24388, 24389; KEGG R01876; MetaNetX MNXR103377

28. Dihydrouracil dehydrogenase (NAD), EC 1.3.1.1
   5,6-dihydrouracil + NAD+ <-> H+ + NADH + Uracil  (cytosol)
   Rhea 20189, 20190; KEGG R00977; MetaNetX MNXR97816

29. Uracil phosphoribosyltransferase, EC 2.4.2.9
   5-Phospho-alpha-D-ribose 1-diphosphate + Uracil -> Diphosphate + UMP  (cytosol)
   Genes: ACBEEBDG_01058 or ACBEEBDG_04101
   Rhea 13017, 13018; KEGG R00966; MetaNetX MNXR105142

30. 5'-nucleotidase (UMP), EC 3.1.3.5
   H2O + UMP -> Phosphate + Uridine  (cytosol)
   Genes: ACBEEBDG_01280 or ACBEEBDG_01304 or ACBEEBDG_01517 or ACBEEBDG_04918 or ACBEEBDG_05016
   Rhea 29359, 29360; KEGG R00963; MetaNetX MNXR102032

31. Uridine kinase  ATPUridine, EC 2.7.1.213, 2.7.1.48
   ATP + Uridine -> ADP + H+ + UMP  (cytosol)
   Genes: ACBEEBDG_03225 or ACBEEBDG_06694
   Rhea 16825, 16826; KEGG R00964; MetaNetX MNXR105162

32. UMP kinase, EC 2.7.4.14, 2.7.4.22, 2.7.4.4
   ATP + UMP <-> ADP + UDP  (cytosol)
   Genes: ACBEEBDG_00504 or ACBEEBDG_00755 or ACBEEBDG_00992 or ACBEEBDG_02288
   Rhea 24400, 24401; KEGG R00158; MetaNetX MNXR105118

33. Uridine kinase (GTP:Uridine), EC 2.7.1.48
   GTP + Uridine -> GDP + H+ + UMP  (cytosol)
   Genes: ACBEEBDG_03225 or ACBEEBDG_06694
   Rhea 27650, 27651; KEGG R00968; MetaNetX MNXR105163

34. Adenine phosphoribosyltransferase, EC 2.4.2.7, 2.4.2.8
   Adenine + 5-Phospho-alpha-D-ribose 1-diphosphate -> AMP + Diphosphate  (cytosol)
   Genes: ACBEEBDG_03195 or ACBEEBDG_06338
   Rhea 16609, 16610; KEGG R00190; MetaNetX MNXR95482

35. Xanthine dehydrogenase, EC 1.17.1.4
   H2O + NAD+ + Xanthine -> H+ + NADH + Urate  (cytosol)
   Genes: ACBEEBDG_05861
   Rhea 16669, 16670; KEGG R02103; MetaNetX MNXR105225

36. Xanthine phosphoribosyltransferase, EC 2.4.2.22, 2.4.2.8
   5-Phospho-alpha-D-ribose 1-diphosphate + Xanthine -> Diphosphate + Xanthosine 5'-phosphate  (cytosol)
   Genes: ACBEEBDG_00683 or ACBEEBDG_06952
   Rhea 10800, 10801; KEGG R02142; MetaNetX MNXR105243

37. 5'-nucleotidase (XMP), EC 3.1.3.5
   H2O + Xanthosine 5'-phosphate -> Phosphate + Xanthosine  (cytosol)
   Genes: ACBEEBDG_01280 or ACBEEBDG_01304 or ACBEEBDG_04918
   Rhea 28530, 28531; KEGG R02719; MetaNetX MNXR102029

38. Xanthosine hydrolase, EC 3.2.2.1
   H2O + Xanthosine -> D-Ribose + Xanthine  (cytosol)
   Genes: ACBEEBDG_02657 or ACBEEBDG_03551 or ACBEEBDG_03842 or ACBEEBDG_05125
   Rhea 27994, 27995; KEGG R02143; MetaNetX MNXR105245

39. Cytosine deaminase, EC 3.5.4.1
   Cytosine + H2O + H+ -> Ammonium + Uracil  (cytosol)
   Genes: ACBEEBDG_01638 or ACBEEBDG_03110
   Rhea 20605, 20606; KEGG R00974; MetaNetX MNXR96927

40. Cytidylate kinase (CMP), EC 2.7.4.14, 2.7.4.25
   ATP + CMP <-> ADP + CDP  (cytosol)
   Genes: ACBEEBDG_00755
   Rhea 11600, 11601; KEGG R00512; MetaNetX MNXR97047

41. CDP phosphohydrolase, EC 3.6.1.5, 3.6.1.6
   CDP + H2O -> CMP + H+ + Phosphate  (cytosol)
   Genes: ACBEEBDG_05196
   KEGG R00514; MetaNetX MNXR96559

42. Nucleoside-diphosphate kinase (ATP:CDP), EC 2.7.4.6
   ATP + CDP <-> ADP + CTP  (cytosol)
   Genes: ACBEEBDG_00737
   Rhea 25237, 25238; KEGG R00570; MetaNetX MNXR101936

43. Nucleoside-triphosphatase (CTP), EC 3.6.1.15, 3.6.1.5
   CTP + H2O -> CDP + H+ + Phosphate  (cytosol)
   Genes: ACBEEBDG_00313 or ACBEEBDG_02224 or ACBEEBDG_03116
   Rhea 29387, 29388; KEGG R00569; MetaNetX MNXR102045

44. Pyruvate kinase(4), EC 2.7.1.40
   CDP + H+ + Phosphoenolpyruvate -> CTP + Pyruvate  (cytosol)
   Genes: ACBEEBDG_01916
   KEGG R00572; MetaNetX MNXR103373

45. Nucleoside triphosphate pyrophosphorylase (ctp), EC 3.6.1.65, 3.6.1.8, 3.6.1.9
   CTP + H2O -> CMP + H+ + Diphosphate  (cytosol)
   Genes: ACBEEBDG_04595 or ACBEEBDG_05075 or ACBEEBDG_06849
   Rhea 27762, 27763; KEGG R00515; MetaNetX MNXR102053

46. Ribonucleoside triphosphate reductase  CTP, EC 1.17.4.2
   CTP + Reduced thioredoxin -> DCTP + H2O + Oxidized thioredoxin  (cytosol)
   Genes: ACBEEBDG_00056 or ACBEEBDG_02901 or ACBEEBDG_03027 or ACBEEBDG_05401
   KEGG R02022; MetaNetX MNXR104076

47. Nucleoside-diphosphate kinase (ATP:dCDP), EC 2.7.4.6
   ATP + DCDP <-> ADP + DCTP  (cytosol)
   Genes: ACBEEBDG_00737
   Rhea 27678, 27679; KEGG R02326; MetaNetX MNXR101939

48. Nucleoside triphosphate pyrophosphorylase (dctp), EC 3.6.1.12, 3.6.1.65, 3.6.1.9
   DCTP + H2O -> DCMP + H+ + Diphosphate  (cytosol)
   Genes: ACBEEBDG_02189 or ACBEEBDG_04595 or ACBEEBDG_05075 or ACBEEBDG_06849
   Rhea 22636, 22637; KEGG R01668; MetaNetX MNXR97203

49. Cytidylate kinase (dCMP), EC 2.7.4.13, 2.7.4.14, 2.7.4.25
   ATP + DCMP <-> ADP + DCDP  (cytosol)
   Genes: ACBEEBDG_00755
   Rhea 25094, 25095; KEGG R01665; MetaNetX MNXR97053

50. 5'-nucleotidase (dCMP), EC 3.1.3.5, 3.1.3.89
   DCMP + H2O -> Deoxycytidine + Phosphate  (cytosol)
   Genes: ACBEEBDG_01280 or ACBEEBDG_01304 or ACBEEBDG_04918 or ACBEEBDG_05894
   Rhea 29363, 29364; KEGG R01664; MetaNetX MNXR102033

51. Deoxycytidine deaminase, EC 3.5.4.5
   Deoxycytidine + H2O + H+ -> Deoxyuridine + Ammonium  (cytosol)
   Genes: ACBEEBDG_01482
   Rhea 13433, 13434; KEGG R02485; MetaNetX MNXR97207

52. Deoxyuridine kinase (ATP:Deoxyuridine), EC 2.7.1.145, 2.7.1.21
   ATP + Deoxyuridine -> ADP + DUMP + H+  (cytosol)
   Genes: ACBEEBDG_04084
   Rhea 28206, 28207; KEGG R02099; MetaNetX MNXR97817

53. 5'-nucleotidase (dUMP), EC 3.1.3.5, 3.1.3.89
   DUMP + H2O -> Deoxyuridine + Phosphate  (cytosol)
   Genes: ACBEEBDG_01304 or ACBEEBDG_05016 or ACBEEBDG_05894
   Rhea 29355, 29356; KEGG R02102; MetaNetX MNXR102028

54. Thymidylate synthase, EC 2.1.1.45
   DUMP + 5,10-Methylenetetrahydrofolate -> 7,8-Dihydrofolate + DTMP  (cytosol)
   Genes: ACBEEBDG_00129
   Rhea 12104, 12105; KEGG R02101; MetaNetX MNXR104889

55. DTMP kinase, EC 2.7.4.12, 2.7.4.13, 2.7.4.9
   ATP + DTMP <-> ADP + DTDP  (cytosol)
   Genes: ACBEEBDG_06823
   Rhea 13517, 13518; KEGG R02094; MetaNetX MNXR97804

56. Nucleoside-diphosphate kinase (ATP:dTDP), EC 2.7.4.6
   ATP + DTDP <-> ADP + DTTP  (cytosol)
   Genes: ACBEEBDG_00737
   Rhea 27682, 27683; KEGG R02093; MetaNetX MNXR101937

57. Nucleoside triphosphate pyrophosphorylase (dttp), EC 3.6.1.19, 3.6.1.9
   DTTP + H2O -> DTMP + H+ + Diphosphate  (cytosol)
   Genes: ACBEEBDG_02189 or ACBEEBDG_03145 or ACBEEBDG_06849 or ACBEEBDG_07447
   Rhea 28534, 28535; KEGG R11323; MetaNetX MNXR97809

58. 5'-nucleotidase (dTMP), EC 3.1.3.35, 3.1.3.5, 3.1.3.89
   DTMP + H2O -> Phosphate + Thymidine  (cytosol)
   Genes: ACBEEBDG_01280 or ACBEEBDG_01304 or ACBEEBDG_04918 or ACBEEBDG_05016 or ACBEEBDG_05894
   Rhea 11080, 11081; KEGG R01569; MetaNetX MNXR102035

59. Thymidine kinase (ATP:thymidine), EC 2.7.1.145, 2.7.1.21
   ATP + Thymidine -> ADP + DTMP + H+  (cytosol)
   Genes: ACBEEBDG_04084
   Rhea 19129, 19130; KEGG R01567; MetaNetX MNXR104885

60. Uridylate kinase (dUMP), EC 2.7.4.13, 2.7.4.4, 2.7.4.9
   ATP + DUMP <-> ADP + DUDP  (cytosol)
   Genes: ACBEEBDG_00504 or ACBEEBDG_02288 or ACBEEBDG_05312
   Rhea 30655, 30656; KEGG R02098; MetaNetX MNXR105160

61. Nucleoside-diphosphate kinase (ATP:dUDP), EC 2.7.4.6
   ATP + DUDP <-> ADP + DUTP  (cytosol)
   Genes: ACBEEBDG_00737
   Rhea 28582, 28583; KEGG R02331; MetaNetX MNXR101938

62. DUTP diphosphatase, EC 3.6.1.-, 3.6.1.23, 3.6.1.9
   DUTP + H2O -> DUMP + H+ + Diphosphate  (cytosol)
   Genes: ACBEEBDG_02189 or ACBEEBDG_02267
   Rhea 10248, 10249; KEGG R02100; MetaNetX MNXR97822

63. Ribonucleoside-triphosphate reductase (CTP) (flavodoxin)
   CTP + Flavodoxin (reduced) - obsolete -> DCTP + Flavodoxin (oxidized) - obsolete + H2O  (cytosol)
   Genes: ACBEEBDG_05339 or ACBEEBDG_05401 or (ACBEEBDG_05339 and ACBEEBDG_05401)
   MetaNetX MNXR104077

64. Ribonucleoside-diphosphate reductase (CDP), EC 1.17.4.1
   CDP + Reduced thioredoxin -> DCDP + H2O + Oxidized thioredoxin  (cytosol)
   Genes: ACBEEBDG_00056 or ACBEEBDG_02767 or ACBEEBDG_02901 or ACBEEBDG_05175 or ACBEEBDG_06537 or (ACBEEBDG_05173 and ACBEEBDG_05176) or (ACBEEBDG_05175 and ACBEEBDG_05177)
   KEGG R02024; MetaNetX MNXR104064

65. Diguanylate cyclase
   2 GTP -> Cyclic diguanosine monophosphate + 2 Diphosphate  (cytosol)
   Genes: ACBEEBDG_01222 or ACBEEBDG_01563 or ACBEEBDG_01564 or ACBEEBDG_04002 or ACBEEBDG_04066 or ACBEEBDG_05319 or ACBEEBDG_07526
   MetaNetX MNXR97353

66. GTP amine hydrolysis (spontaneous)
   GTP + H2O + H+ -> Ammonium + XTP  (cytosol)
   Genes: none (spontaneous)
   MetaNetX MNXR100459

67. Nucleoside triphosphate pyrophosphorylase (xtp), EC 3.6.1.-, 3.6.1.66
   H2O + XTP -> H+ + Diphosphate + Xanthosine 5'-phosphate  (cytosol)
   Genes: ACBEEBDG_03117
   Rhea 28610, 28611; KEGG R02720; MetaNetX MNXR102051

68. Guanylate cyclase, EC 4.6.1.1, 4.6.1.2
   GTP -> 3',5'-Cyclic GMP + Diphosphate  (cytosol)
   Genes: ACBEEBDG_00312 or ACBEEBDG_01222 or ACBEEBDG_03743 or ACBEEBDG_04002 or ACBEEBDG_05319
   Rhea 13665, 13666; KEGG R00434; MetaNetX MNXR100463

69. 3',5'-cyclic-nucleotide phosphodiesterase, EC 3.1.4.17, 3.1.4.35
   3',5'-Cyclic GMP + H2O -> GMP + H+  (cytosol)
   Genes: ACBEEBDG_00839 or ACBEEBDG_01164 or ACBEEBDG_05540 or ACBEEBDG_06328
   Rhea 16957, 16958; KEGG R01234; MetaNetX MNXR100078

70. Linear diguanylate phosphodiesterase
   5-Phosphoguanylyl(3->5)guanosine + H2O -> 2 GMP + H+  (cytosol)
   MetaNetX MNXR101036

71. Nucleoside diphosphatase  GDP, EC 3.6.1.42, 3.6.1.5, 3.6.1.6
   GDP + H2O -> GMP + H+ + Phosphate  (cytosol)
   Genes: ACBEEBDG_03708 or ACBEEBDG_05196
   Rhea 22156, 22157; KEGG R00328; MetaNetX MNXR101928

72. Nucleoside diphosphatase  UDP, EC 3.1.3.2, 3.6.1.5, 3.6.1.6, 3.6.1.9
   H2O + UDP -> H+ + Phosphate + UMP  (cytosol)
   Genes: ACBEEBDG_05196
   KEGG R00155; MetaNetX MNXR101931

73. Nucleoside-diphosphate kinase (ATP:GDP), EC 2.7.4.6
   ATP + GDP <-> ADP + GTP  (cytosol)
   Genes: ACBEEBDG_00737
   Rhea 27686, 27687; KEGG R00330; MetaNetX MNXR96119

74. Nucleoside-diphosphate kinase (ATP:UDP), EC 2.7.4.6
   ATP + UDP <-> ADP + UTP  (cytosol)
   Genes: ACBEEBDG_00737
   Rhea 25098, 25099; KEGG R00156; MetaNetX MNXR101935

75. Nucleoside triphosphate pyrophosphorylase (utp), EC 3.6.1.8, 3.6.1.9
   H2O + UTP -> H+ + Diphosphate + UMP  (cytosol)
   Genes: ACBEEBDG_03145 or ACBEEBDG_06849 or ACBEEBDG_07447
   Rhea 29395, 29396; KEGG R00662; MetaNetX MNXR102055

76. Ribonucleoside triphosphate reductase  UTP, EC 1.17.4.2
   Reduced thioredoxin + UTP -> DUTP + H2O + Oxidized thioredoxin  (cytosol)
   Genes: ACBEEBDG_00056 or ACBEEBDG_02901 or ACBEEBDG_03027 or ACBEEBDG_05401
   KEGG R02023; MetaNetX MNXR104079

77. Ribonucleoside-triphosphate reductase (UTP) (flavodoxin)
   Flavodoxin (reduced) - obsolete + UTP -> DUTP + Flavodoxin (oxidized) - obsolete + H2O  (cytosol)
   Genes: ACBEEBDG_05339 or ACBEEBDG_05401 or (ACBEEBDG_05339 and ACBEEBDG_05401)
   MetaNetX MNXR104080

78. Nicotinate-nucleotide adenylyltransferase, EC 2.7.7.1, 2.7.7.18
   ATP + H+ + Nicotinate D-ribonucleotide <-> Deamino-NAD+ + Diphosphate  (cytosol)
   Genes: ACBEEBDG_01513 or ACBEEBDG_01664
   Rhea 22860, 22861; KEGG R03005; MetaNetX MNXR101978

79. 5'-nucleotidase (XMP), EC 3.1.3.5
   H2O + Xanthosine 5'-phosphate -> Phosphate + Xanthosine  (periplasm)
   Genes: ACBEEBDG_01280
   Rhea 28530, 28531; KEGG R02719; MetaNetX MNXR102029

80. 5'-nucleotidase (IMP), EC 3.1.3.5, 3.1.3.99
   H2O + IMP -> Inosine + Phosphate  (periplasm)
   Genes: ACBEEBDG_01280
   Rhea 27718, 27719; KEGG R01126; MetaNetX MNXR102030

81. 5'-nucleotidase (dIMP) (periplasm)
   DIMP C10H12N4O7P + H2O -> Deoxyinosine + Phosphate  (periplasm)
   Genes: ACBEEBDG_01280
   Rhea 29383, 29384; MetaNetX MNXR102031

82. 5'-nucleotidase (dUMP), EC 3.1.3.5, 3.1.3.89
   DUMP + H2O -> Deoxyuridine + Phosphate  (periplasm)
   Genes: ACBEEBDG_01280
   Rhea 29355, 29356; KEGG R02102; MetaNetX MNXR102028

83. 5'-nucleotidase (UMP), EC 3.1.3.5
   H2O + UMP -> Phosphate + Uridine  (periplasm)
   Genes: ACBEEBDG_01280
   Rhea 29359, 29360; KEGG R00963; MetaNetX MNXR102032

84. 5'-nucleotidase (dCMP), EC 3.1.3.5, 3.1.3.89
   DCMP + H2O -> Deoxycytidine + Phosphate  (periplasm)
   Genes: ACBEEBDG_01280
   Rhea 29363, 29364; KEGG R01664; MetaNetX MNXR102033

85. 5'-nucleotidase (CMP), EC 3.1.3.5, 3.1.3.91
   CMP + H2O -> Cytidine + Phosphate  (cytosol)
   Genes: ACBEEBDG_01280 or ACBEEBDG_01304 or ACBEEBDG_01517 or ACBEEBDG_04918
   Rhea 29367, 29368; KEGG R00511; MetaNetX MNXR102034

86. Cytidine deaminase, EC 3.5.4.5
   Cytidine + H2O + H+ -> Ammonium + Uridine  (cytosol)
   Genes: ACBEEBDG_01482
   Rhea 16069, 16070; KEGG R01878; MetaNetX MNXR97039

87. ATP:cytidine 5'-phosphotransferase, EC 2.7.1.213, 2.7.1.48
   ATP + Cytidine -> ADP + CMP + H+  (cytosol)
   Genes: ACBEEBDG_03225 or ACBEEBDG_06694
   Rhea 24674, 24675; KEGG R00513; MetaNetX MNXR97041

88. Cytidine kinase (GTP), EC 2.7.1.213, 2.7.1.48
   Cytidine + GTP -> CMP + GDP + H+  (cytosol)
   Genes: ACBEEBDG_03225 or ACBEEBDG_06694
   Rhea 28162, 28163; KEGG R00517; MetaNetX MNXR97042

89. 5'-nucleotidase (CMP), EC 3.1.3.5, 3.1.3.91
   CMP + H2O -> Cytidine + Phosphate  (periplasm)
   Genes: ACBEEBDG_01280
   Rhea 29367, 29368; KEGG R00511; MetaNetX MNXR102034

90. 5'-nucleotidase (dTMP), EC 3.1.3.35, 3.1.3.5, 3.1.3.89
   DTMP + H2O -> Phosphate + Thymidine  (periplasm)
   Genes: ACBEEBDG_01280
   Rhea 11080, 11081; KEGG R01569; MetaNetX MNXR102035

91. 5'-nucleotidase (dAMP), EC 3.1.3.5, 3.1.3.89
   DAMP + H2O -> Deoxyadenosine + Phosphate  (periplasm)
   Genes: ACBEEBDG_01280
   Rhea 29371, 29372; KEGG R02088; MetaNetX MNXR102036

92. 5'-nucleotidase (AMP), EC 3.1.3.5
   AMP + H2O -> Adenosine + Phosphate  (cytosol)
   Genes: ACBEEBDG_01280 or ACBEEBDG_01304 or ACBEEBDG_01517 or ACBEEBDG_04918
   Rhea 29375, 29376; KEGG R00183; MetaNetX MNXR102037

93. Adenosine deaminase, EC 3.5.4.4
   Adenosine + H2O + H+ -> Inosine + Ammonium  (cytosol)
   Genes: ACBEEBDG_01638
   Rhea 24408, 24409; KEGG R01560; MetaNetX MNXR95432

94. Adenosine kinase, EC 2.7.1.20, 2.7.1.74
   Adenosine + ATP -> ADP + AMP + H+  (cytosol)
   Genes: ACBEEBDG_07565
   Rhea 20824, 20825; KEGG R00185; MetaNetX MNXR95456

95. 5'-nucleotidase (AMP), EC 3.1.3.5
   AMP + H2O -> Adenosine + Phosphate  (periplasm)
   Genes: ACBEEBDG_01280
   Rhea 29375, 29376; KEGG R00183; MetaNetX MNXR102037

96. 5'-nucleotidase (dGMP), EC 3.1.3.5, 3.1.3.89
   DGMP + H2O -> Deoxyguanosine + Phosphate  (periplasm)
   Genes: ACBEEBDG_01280
   Rhea 29379, 29380; KEGG R01968; MetaNetX MNXR102038

97. 5'-nucleotidase (GMP), EC 3.1.3.5
   GMP + H2O -> Guanosine + Phosphate  (periplasm)
   Genes: ACBEEBDG_01280
   Rhea 27714, 27715; KEGG R01227; MetaNetX MNXR100381

98. Nucleoside-triphosphatase (GTP), EC 3.6.1.15, 3.6.1.5, 3.6.5.1, 3.6.5.2, 3.6.5.3, 3.6.5.4, 3.6.5.5, 3.6.5.6
   GTP + H2O -> GDP + H+ + Phosphate  (cytosol)
   Genes: ACBEEBDG_00300 or ACBEEBDG_00313 or ACBEEBDG_00980 or ACBEEBDG_02125 or ACBEEBDG_02224 or ACBEEBDG_06440 or ACBEEBDG_06475 or (ACBEEBDG_06190 and ACBEEBDG_06476 and ACBEEBDG_07278)
   Rhea 19669, 19670; KEGG R00335; MetaNetX MNXR102043

99. Nucleoside triphosphate pyrophosphorylase (gtp), EC 3.6.1.-, 3.6.1.8, 3.6.1.9
   GTP + H2O -> GMP + H+ + Diphosphate  (cytosol)
   Genes: ACBEEBDG_06765 or ACBEEBDG_06849
   Rhea 29391, 29392; KEGG R00426; MetaNetX MNXR102052

100. Nucleoside triphosphate pyrophosphorylase (atp), EC 3.6.1.8, 3.6.1.9
   ATP + H2O -> AMP + H+ + Diphosphate  (cytosol)
   Genes: ACBEEBDG_06849
   Rhea 14245, 14246; KEGG R00087; MetaNetX MNXR102054

101. Pyruvate kinase(2), EC 2.7.1.40
   H+ + Phosphoenolpyruvate + UDP -> Pyruvate + UTP  (cytosol)
   Genes: ACBEEBDG_01916
   KEGG R00659; MetaNetX MNXR103372

102. Pyruvate kinase(3), EC 2.7.1.40
   GDP + H+ + Phosphoenolpyruvate -> GTP + Pyruvate  (cytosol)
   Genes: ACBEEBDG_01916
   Rhea 30295, 30296; KEGG R00430; MetaNetX MNXR100460

103. Ribonucleoside-diphosphate reductase (ADP), EC 1.17.4.1
   ADP + Reduced thioredoxin -> DADP + H2O + Oxidized thioredoxin  (cytosol)
   Genes: ACBEEBDG_00056 or ACBEEBDG_02767 or ACBEEBDG_02901 or ACBEEBDG_05175 or ACBEEBDG_06537 or (ACBEEBDG_05173 and ACBEEBDG_05176) or (ACBEEBDG_05175 and ACBEEBDG_05177)
   KEGG R02017; MetaNetX MNXR104060

104. Deoxyadenylate kinase, EC 2.7.4.11, 2.7.4.13, 2.7.4.3
   ATP + DAMP <-> ADP + DADP  (cytosol)
   Genes: ACBEEBDG_06218 or ACBEEBDG_06499
   Rhea 23100, 23101; KEGG R01547; MetaNetX MNXR96117

105. Nucleoside-diphosphate kinase (ATP:dADP), EC 2.7.4.6
   ATP + DADP <-> ADP + DATP  (cytosol)
   Genes: ACBEEBDG_00737
   Rhea 27674, 27675; KEGG R01137; MetaNetX MNXR101940

106. DATP amine hydrolysis (spontaneous)
   DATP + H2O + H+ -> DITP(4-) + Ammonium  (cytosol)
   Genes: none (spontaneous)
   MetaNetX MNXR97174

107. Nucleoside-triphosphatase (dITP)
   DITP(4-) + H2O -> DIDP; 2'-deoxyinosine-5'-diphosphate(3-) + H+ + Phosphate  (cytosol)
   Genes: ACBEEBDG_02900 or ACBEEBDG_03117
   Rhea 30859, 30860; MetaNetX MNXR102040

108. Nucleoside triphosphate pyrophosphorylase (ditp), EC 3.6.1.-, 3.6.1.66
   DITP(4-) + H2O -> DIMP C10H12N4O7P + H+ + Diphosphate  (cytosol)
   Genes: ACBEEBDG_03117 or ACBEEBDG_06849
   Rhea 28342, 28343; KEGG R03531; MetaNetX MNXR102050

109. 5'-nucleotidase (dIMP)
   DIMP C10H12N4O7P + H2O -> Deoxyinosine + Phosphate  (cytosol)
   Genes: ACBEEBDG_05894
   Rhea 29383, 29384; MetaNetX MNXR102031

110. Nucleoside triphosphate pyrophosphorylase (datp), EC 3.6.1.19, 3.6.1.9
   DATP + H2O -> DAMP + H+ + Diphosphate  (cytosol)
   Genes: ACBEEBDG_03661 or ACBEEBDG_06849
   Rhea 28334, 28335; MetaNetX MNXR97173

111. 5'-nucleotidase (dAMP), EC 3.1.3.5, 3.1.3.89
   DAMP + H2O -> Deoxyadenosine + Phosphate  (cytosol)
   Genes: ACBEEBDG_01280 or ACBEEBDG_01304 or ACBEEBDG_05894
   Rhea 29371, 29372; KEGG R02088; MetaNetX MNXR102036

112. Deoxyadenosine deaminase, EC 3.5.4.4
   Deoxyadenosine + H2O + H+ -> Deoxyinosine + Ammonium  (cytosol)
   Genes: ACBEEBDG_01638
   Rhea 28190, 28191; KEGG R02556; MetaNetX MNXR97076

113. Ribonucleoside-diphosphate reductase (GDP), EC 1.17.4.1
   GDP + Reduced thioredoxin -> DGDP + H2O + Oxidized thioredoxin  (cytosol)
   Genes: ACBEEBDG_00056 or ACBEEBDG_02767 or ACBEEBDG_02901 or ACBEEBDG_05175 or ACBEEBDG_06537 or (ACBEEBDG_05173 and ACBEEBDG_05176) or (ACBEEBDG_05175 and ACBEEBDG_05177)
   KEGG R02019; MetaNetX MNXR104062

114. Deoxyguanylate kinase (dGMP:ATP), EC 2.7.4.12, 2.7.4.13, 2.7.4.8
   ATP + DGMP <-> ADP + DGDP  (cytosol)
   Genes: ACBEEBDG_01039
   Rhea 12697, 12698; KEGG R02090; MetaNetX MNXR97320

115. Nucleoside-diphosphate kinase (ATP:dGDP), EC 2.7.4.6
   ATP + DGDP <-> ADP + DGTP  (cytosol)
   Genes: ACBEEBDG_00737
   Rhea 27690, 27691; KEGG R01857; MetaNetX MNXR96118

116. Nucleoside triphosphate pyrophosphorylase (dgtp), EC 3.6.1.-, 3.6.1.19, 3.6.1.9
   DGTP + H2O -> DGMP + H+ + Diphosphate  (cytosol)
   Genes: ACBEEBDG_06765 or ACBEEBDG_06849
   Rhea 28362, 28363; KEGG R01855; MetaNetX MNXR102049

117. 5'-nucleotidase (dGMP), EC 3.1.3.5, 3.1.3.89
   DGMP + H2O -> Deoxyguanosine + Phosphate  (cytosol)
   Genes: ACBEEBDG_01280 or ACBEEBDG_01304 or ACBEEBDG_04918 or ACBEEBDG_05894
   Rhea 29379, 29380; KEGG R01968; MetaNetX MNXR102038

118. Ribonucleoside-diphosphate reductase (UDP), EC 1.17.4.1
   Reduced thioredoxin + UDP -> DUDP + H2O + Oxidized thioredoxin  (cytosol)
   Genes: ACBEEBDG_00056 or ACBEEBDG_02767 or ACBEEBDG_02901 or ACBEEBDG_05175 or ACBEEBDG_06537 or (ACBEEBDG_05173 and ACBEEBDG_05176) or (ACBEEBDG_05175 and ACBEEBDG_05177)
   KEGG R02018; MetaNetX MNXR104066

119. Ribonucleoside triphosphate reductase  ATP, EC 1.17.4.2
   ATP + Reduced thioredoxin -> DATP + H2O + Oxidized thioredoxin  (cytosol)
   Genes: ACBEEBDG_00056 or ACBEEBDG_02901 or ACBEEBDG_03027 or ACBEEBDG_05401
   KEGG R02014; MetaNetX MNXR104070

120. Ribonucleoside-triphosphate reductase (ATP) (flavodoxin)
   ATP + Flavodoxin (reduced) - obsolete -> DATP + Flavodoxin (oxidized) - obsolete + H2O  (cytosol)
   Genes: ACBEEBDG_05339 or ACBEEBDG_05401 or (ACBEEBDG_05339 and ACBEEBDG_05401)
   MetaNetX MNXR104071

121. Ribonucleoside triphosphate reductase  GTP, EC 1.17.4.2
   GTP + Reduced thioredoxin -> DGTP + H2O + Oxidized thioredoxin  (cytosol)
   Genes: ACBEEBDG_00056 or ACBEEBDG_02901 or ACBEEBDG_03027 or ACBEEBDG_05401
   KEGG R02020; MetaNetX MNXR104073

122. Ribonucleoside-triphosphate reductase (GTP) (flavodoxin)
   Flavodoxin (reduced) - obsolete + GTP -> DGTP + Flavodoxin (oxidized) - obsolete + H2O  (cytosol)
   Genes: ACBEEBDG_05339 or ACBEEBDG_05401 or (ACBEEBDG_05339 and ACBEEBDG_05401)
   MetaNetX MNXR104074

Genes: ACBEEBDG_01638, ACBEEBDG_01614, ACBEEBDG_05121, ACBEEBDG_06796, ACBEEBDG_06218, ACBEEBDG_06499, ACBEEBDG_00312, ACBEEBDG_02093, ACBEEBDG_03743, ACBEEBDG_07215, ACBEEBDG_07273, ACBEEBDG_07565, ACBEEBDG_00263, ACBEEBDG_01274, ACBEEBDG_02136, ACBEEBDG_02189, ACBEEBDG_05342, ACBEEBDG_05426, ACBEEBDG_06413, ACBEEBDG_06546, ACBEEBDG_03195, ACBEEBDG_06338, ACBEEBDG_05196, ACBEEBDG_03110, ACBEEBDG_01482, ACBEEBDG_03225, ACBEEBDG_06694, ACBEEBDG_00755, ACBEEBDG_01039, ACBEEBDG_01222, ACBEEBDG_01563, ACBEEBDG_01564, ACBEEBDG_04002, ACBEEBDG_04066, ACBEEBDG_05319, ACBEEBDG_07526, ACBEEBDG_06823, ACBEEBDG_04084, ACBEEBDG_00422, ACBEEBDG_02267, ACBEEBDG_06734, ACBEEBDG_06859, ACBEEBDG_05861, ACBEEBDG_02657, ACBEEBDG_03551, ACBEEBDG_03842, ACBEEBDG_05125, ACBEEBDG_03708, ACBEEBDG_00737, ACBEEBDG_01513, ACBEEBDG_01664, ACBEEBDG_01304, ACBEEBDG_05016, ACBEEBDG_05894, ACBEEBDG_01280, ACBEEBDG_04918, ACBEEBDG_01517, ACBEEBDG_00313, ACBEEBDG_02224, ACBEEBDG_02900, ACBEEBDG_03117, ACBEEBDG_00300, ACBEEBDG_00980, ACBEEBDG_02125, ACBEEBDG_06440, ACBEEBDG_06475, ACBEEBDG_06190, ACBEEBDG_06476, ACBEEBDG_07278, ACBEEBDG_03116, ACBEEBDG_06765, ACBEEBDG_06849, ACBEEBDG_04595, ACBEEBDG_05075, ACBEEBDG_03661, ACBEEBDG_03145, ACBEEBDG_07447, ACBEEBDG_00839, ACBEEBDG_06328, ACBEEBDG_01164, ACBEEBDG_05540, ACBEEBDG_00790, ACBEEBDG_01266, ACBEEBDG_02826, ACBEEBDG_01916, ACBEEBDG_00056, ACBEEBDG_02767, ACBEEBDG_02901, ACBEEBDG_05175, ACBEEBDG_06537, ACBEEBDG_05173, ACBEEBDG_05176, ACBEEBDG_05177, ACBEEBDG_03027, ACBEEBDG_05401, ACBEEBDG_05339, ACBEEBDG_01265, ACBEEBDG_00129, ACBEEBDG_00504, ACBEEBDG_00992, ACBEEBDG_02288, ACBEEBDG_01058, ACBEEBDG_04101, ACBEEBDG_05312, ACBEEBDG_00683, ACBEEBDG_06952

Subsystem: Nucleotide Salvage Pathway